Thiamine metabolism in Salmonella enterica subsp enterica serovar Enteritidis str CVM 81 2490
Subsystem of AGORA2 Salmonella enterica subsp enterica serovar Enteritidis str CVM 81 2490, a genome-scale metabolic model of Salmonella enterica subsp enterica serovar Enteritidis str CVM 81 2490, version 2.01. It holds 13 reactions and 14 genes.

1. 4-amino-5-hydroxymethyl-2-methylpyrimidine synthetase
   5-amino-1-(5-phospho-D-ribosyl)imidazole + Water -> 4-Amino-5-hydroxymethyl-2-methylpyrimidine + glycolaldehyde + 0.5 O2 + hydrogenphosphate  (cytosol)
   Genes: SEEE2490_RS26280
   MetaNetX MNXR80464

2. hydroxymethylpyrimidine kinase (ATP), EC 2.7.1.49
   4-Amino-5-hydroxymethyl-2-methylpyrimidine + ATP -> 4-Amino-2-methyl-5-phosphomethylpyrimidine + ADP + proton  (cytosol)
   Genes: SEEE2490_RS38570
   MetaNetX MNXR2985

3. phosphomethylpyrimidine kinase, EC 2.7.4.7
   4-Amino-2-methyl-5-phosphomethylpyrimidine + ATP -> 2-Methyl-4-amino-5-hydroxymethylpyrimidine diphosphate + ADP  (cytosol)
   Genes: 925131.3.3119_18.peg
   MetaNetX MNXR69768

4. thiamine-phosphate diphosphorylase, EC 2.5.1.3
   2-Methyl-4-amino-5-hydroxymethylpyrimidine diphosphate + 4-Methyl-5-(2-phosphoethyl)-thiazole + proton -> Diphosphate + Thiamin monophosphate  (cytosol)
   Genes: SEEE2490_RS26275
   MetaNetX MNXR55960

5. thiamine-phosphate kinase, EC 2.7.4.16
   ATP + Thiamin monophosphate -> ADP + Thiamine diphosphate  (cytosol)
   Genes: SEEE2490_RS31090

6. Thiamine-phosphate diphosphorylase
   2-Methyl-4-amino-5-hydroxymethylpyrimidine diphosphate + 4-Methyl-5-[2-(phosphonooxy)ethyl]-1,3-thiazole-2-carboxylate + 2 proton <-> Carbon dioxide + Diphosphate + Thiamin monophosphate  (cytosol)
   Genes: 925131.3.485_5.peg

7. 4-amino-2-methyl-5-phosphomethylpyrimidine synthetase
   5-amino-1-(5-phospho-D-ribosyl)imidazole + Water + Nicotinamide adenine dinucleotide -> 4-Amino-2-methyl-5-phosphomethylpyrimidine + 2 Formate + 3 proton + Nicotinamide adenine dinucleotide - reduced  (cytosol)
   MetaNetX MNXR68362

8. 4-amino-2-methyl-5-phosphomethylpyrimidine synthetase
   5-amino-1-(5-phospho-D-ribosyl)imidazole + S-Adenosyl-L-methionine -> 4-Amino-2-methyl-5-phosphomethylpyrimidine + carbon monoxide + 5-Deoxyadenosine + Formate + 2 proton + L-methionine  (cytosol)
   Genes: 925131.3.486_16.peg

9. hydroxyethylthiazole kinase, EC 2.7.1.50
   4-Methyl-5-(2-hydroxyethyl)-thiazole + ATP -> 4-Methyl-5-(2-phosphoethyl)-thiazole + ADP + proton  (cytosol)
   Genes: SEEE2490_RS38565
   MetaNetX MNXR2946

10. tRNA uracil 4-sulfurtransferase
   Adenylyl-[ThiS protein] + S-sulfanylcysteine-[IscS protein] + Nicotinamide adenine dinucleotide phosphate - reduced <-> AMP + HS-[IscS protein] + Nicotinamide adenine dinucleotide phosphate + Thiocarboxy-[ThiS protein]  (cytosol)
   Genes: 925131.3.1522_21.peg

11. Thiazole synthase
   1-deoxy-D-xylulose 5-phosphate + Iminoglycine + Thiocarboxy-[ThiS protein] <-> 2-[(2R,5Z)-2-Carboxy-4-methylthiazol-5(2H)-ylidene]ethyl phosphate + 2 Water + proton + [ThiS protein]  (cytosol)
   Genes: 925131.3.482.peg

12. thiazole phosphate synthesis
   ATP + L-cysteine + 1-deoxy-D-xylulose 5-phosphate + L-tyrosine -> 4-Hydroxy-benzyl alcohol + 4-Methyl-5-(2-phosphoethyl)-thiazole + L-alanine + AMP + Carbon dioxide + Water + proton + Diphosphate  (cytosol)
   Genes: SEEE2490_RS26260 and SEEE2490_RS26270 and unknown genes and SEEE2490_RS26265
   MetaNetX MNXR69971

13. thiamine kinase, EC 2.7.1.89
   ATP + Thiamin -> ADP + proton + Thiamin monophosphate  (cytosol)
   Genes: SEEE2490_RS28160